AGORA2 Sarcina nov ERR1203932: Galactose metabolism
Organism: Sarcina nov ERR1203932
6 reactions and 14 genes.

1. UTP-Glucose-1-Phosphate Uridylyltransferase (GALU), EC 2.7.7.9
   D-Glucose 1-phosphate + H+ + UTP <-> Diphosphate + UDPglucose  (cytosol)
   Genes: ERR1203932.contigs.RAST.CDS.625 or ERR1203932.contigs.RAST.CDS.620

2. UDPglucose 4-Epimerase (UDPG4E), EC 5.1.3.2
   UDPglucose <-> UDP-D-galactose(2-)  (cytosol)
   Genes: ERR1203932.contigs.RAST.CDS.624 or ERR1203932.contigs.RAST.CDS.2261 or ERR1203932.contigs.RAST.CDS.727 or ERR1203932.contigs.RAST.CDS.618

3. Galactose-1-Phosphate Uridylyltransferase (GALT), EC 2.7.7.10, 2.7.7.64
   D-galactopyranose 1-phosphate + H+ + UTP <-> Diphosphate + UDP-D-galactose(2-)  (cytosol)
   Genes: ERR1203932.contigs.RAST.CDS.1453

4. b-galactosidase (LACZ), EC 3.2.1.23
   H2O + Lactose -> D-Galactose + D-glucose  (cytosol)
   Genes: ERR1203932.contigs.RAST.CDS.1525 or ERR1203932.contigs.RAST.CDS.1709 or ERR1203932.contigs.RAST.CDS.1766 or ERR1203932.contigs.RAST.CDS.346 or ERR1203932.contigs.RAST.CDS.2105

5. Galactokinase (GALK), EC 2.7.1.6
   ATP + D-Galactose -> ADP + D-galactopyranose 1-phosphate + H+  (cytosol)
   Genes: ERR1203932.contigs.RAST.CDS.1454

6. Tagatose-bisphosphate aldolase (TGBPA), EC 4.1.2.40
   D-Tagatose 1,6-biphosphate <-> Dihydroxyacetone phosphate + Glyceraldehyde 3-phosphate  (cytosol)
   Genes: ERR1203932.contigs.RAST.CDS.608